Nicotinate and nicotinamide metabolism - Bartonella quintana Toulouse
KEGG pathway bqu00760
Organism: Bartonella quintana Toulouse (Prokaryotes > Bacteria > Alphaproteobacteria > Bartonella)
Derived from the reference map by orthology, which does not show that the pathway is active here.
Class: Metabolism > Metabolism of cofactors and vitamins

[Reactions]
Nicotinate D-ribonucleotide <=> Deamino-NAD+. ATP + Nicotinate D-ribonucleotide <=> Diphosphate + Deamino-NAD+ (R03005, EC 2.7.7.18). Catalysed by nicotinate-nucleotide adenylyltransferase: nadD (BQ01490).
Deamino-NAD+ => NAD+. ATP + Deamino-NAD+ + Ammonia <=> AMP + Diphosphate + NAD+ (R00189, EC 6.3.1.5). Catalysed by NAD+ synthase: nadE (BQ06780).
Nicotinate D-ribonucleotide <=> Nicotinate. Nicotinate D-ribonucleotide + Diphosphate + ADP + Orthophosphate <=> Nicotinate + 5-Phospho-alpha-D-ribose 1-diphosphate + ATP + H2O + H+ (R01724, EC 6.3.4.21). Catalysed by nicotinate phosphoribosyltransferase: pncB (BQ00840).
Nicotinamide => Nicotinate. Nicotinamide + H2O <=> Nicotinate + Ammonia (R01268, EC 3.5.1.19). Catalysed by nicotinamidase/pyrazinamidase: pncA (BQ09020).
Nicotinamide D-ribonucleotide <=> NAD+. ATP + Nicotinamide D-ribonucleotide <=> Diphosphate + NAD+ (R00137, EC 2.7.7.18). Catalysed by nicotinate-nucleotide adenylyltransferase: nadD.
NAD+ => NADP+. ATP + NAD+ <=> ADP + NADP+ (R00104, EC 2.7.1.23). Catalysed by NAD+ kinase: BQ06750.
Nicotinamide D-ribonucleotide => Nicotinate D-ribonucleotide. Nicotinamide D-ribonucleotide + H2O <=> Nicotinate D-ribonucleotide + Ammonia (R02322, EC 3.5.1.42). Catalysed by nicotinamide-nucleotide amidase: cinA (BQ04970).
